One subsystem of AGORA 1.03 Anaerotruncus colihominis DSM 17241, a genome-scale metabolic model of Anaerotruncus colihominis DSM 17241: 17 reactions and 21 genes.

reaction | equation | compartment | EC | gene rule | PMID
aspartate kinase, irreversible | L-aspartate(1-) + ATP -> 4-Phospho-L-aspartate + ADP | cytosol | - | 445972.6.peg.3688 | -
aspartate-semialdehyde dehydrogenase | L-Aspartate 4-semialdehyde + Nicotinamide adenine dinucleotide phosphate + hydrogenphosphate <-> 4-Phospho-L-aspartate + proton + Nicotinamide adenine dinucleotide phosphate - reduced | cytosol | 1.2.1.11 | 445972.6.peg.2065 | -
Choline sulfate sulfohydrolase | Choline sulfate + Water -> Choline + proton + sulfate | cytosol | 3.1.6.6 | 445972.6.peg.3536 | -
homoserine dehydrogenase (NADH) | L-homoserine + Nicotinamide adenine dinucleotide <-> L-Aspartate 4-semialdehyde + proton + Nicotinamide adenine dinucleotide - reduced | cytosol | - | 445972.6.peg.3690 | -
homoserine dehydrogenase (NADPH) | L-homoserine + Nicotinamide adenine dinucleotide phosphate <-> L-Aspartate 4-semialdehyde + proton + Nicotinamide adenine dinucleotide phosphate - reduced | cytosol | 1.1.1.3 | 445972.6.peg.3690 | -
homoserine kinase | ATP + L-homoserine -> ADP + proton + O-phosphonato-L-homoserine(2-) | cytosol | 2.7.1.39 | 445972.6.peg.199 or 445972.6.peg.2825 or 445972.6.peg.3689 | -
Threonine Synthase | Water + O-phosphonato-L-homoserine(2-) -> hydrogenphosphate + L-threonine | cytosol | 4.2.3.1 | 445972.6.peg.197 | -
Threonine Aldolase | L-threonine <-> acetaldehyde + Glycine | cytosol | - | 445972.6.peg.3458 | -
Glycine Hydroxymethyltransferase, Reversible | L-serine + 5,6,7,8-Tetrahydrofolate <-> Glycine + Water + 5,10-Methylenetetrahydrofolate | cytosol | 2.1.2.1 | 445972.6.peg.22 | -
L-threonine dehydrogenase | Nicotinamide adenine dinucleotide + L-threonine -> L-2-amino-3-oxobutanoic acid + proton + Nicotinamide adenine dinucleotide - reduced | cytosol | 1.1.1.103 | - | -
L-2-amino-3-oxobutanoate decarboxylation (spontaneous) | L-2-amino-3-oxobutanoic acid + proton -> ammonioacetone + carbon dioxide | cytosol | 1.1.1.381 | - | -
aminopropanol dehydrogenase | ammonioacetone + proton + Nicotinamide adenine dinucleotide - reduced -> 1-Aminopropan-2-ol + Nicotinamide adenine dinucleotide | cytosol | - | - | -
L-Threonine Deaminase | L-threonine -> 2-Oxobutanoate + Ammonium | cytosol | 4.3.1.19 | 445972.6.peg.3862 or 445972.6.peg.465 | -
3-Phospho-D-glycerateNAD+ 2-oxidoreductase | 3-Phospho-D-glycerate + Nicotinamide adenine dinucleotide <-> 3-phosphonatooxypyruvate(3-) + proton + Nicotinamide adenine dinucleotide - reduced | cytosol | - | 445972.6.peg.1598 or 445972.6.peg.1666 or 445972.6.peg.1783 or 445972.6.peg.2452 or 445972.6.peg.319 or 445972.6.peg.3683 or 445972.6.peg.622 | -
Phosphoserine Transaminase | 3-phosphonatooxypyruvate(3-) + L-glutamate(1-) -> 2-Oxoglutarate + O-Phospho-L-serine | cytosol | 2.6.1.52 | 445972.6.peg.320 | -
Phosphoserine Phosphatase (L-Serine) | Water + O-Phospho-L-serine -> hydrogenphosphate + L-serine | cytosol | 3.1.3.3 | - | -
d_Serine deaminase | D-serine -> Ammonium + pyruvate | cytosol | 4.3.1.18 | 445972.6.peg.729 | -

Genes: 445972.6.peg.2065, 445972.6.peg.3688, 445972.6.peg.3536, 445972.6.peg.22, 445972.6.peg.3690, 445972.6.peg.199, 445972.6.peg.2825, 445972.6.peg.3689, 445972.6.peg.1598, 445972.6.peg.1666, 445972.6.peg.1783, 445972.6.peg.2452, 445972.6.peg.319, 445972.6.peg.3683, 445972.6.peg.622, 445972.6.peg.320, 445972.6.peg.729, 445972.6.peg.3458, 445972.6.peg.3862, 445972.6.peg.465, 445972.6.peg.197

Subsystem: Glycine, serine, alanine, and threonine metabolism